Taurine and hypotaurine metabolism in Lactobacillus selangorensis
Subsystem of Lactobacillus selangorensis strain DSM 13344 (Tjmoutinho/Lactobacillus), a genome-scale metabolic model of Lactobacillus selangorensis. It holds 3 reactions and 6 genes.
The model file names no subsystems; reactions are grouped by the subsystem or pathway that their identifiers have in BiGG, VMH, KEGG or MetaCyc, so a group may be only a fragment of its pathway.

1. ATP:acetate phosphotransferase (rxn00225_c), EC 2.7.2.1, 2.7.2.15
   ATP + Acetate ⇌ ADP + Acetylphosphate  (cytosol)
   Genes: 81857_._4_._peg_._1089 or 81857_._4_._peg_._1933 or 81857_._4_._peg_._2001 or 81857_._4_._peg_._735

2. acetyl-CoA:phosphate acetyltransferase (rxn00173_c), EC 2.3.1.8
   Phosphate + Acetyl-CoA ⇌ CoA + Acetylphosphate  (cytosol)
   Genes: 81857_._4_._peg_._1991

3. L-arginine:taurine amidinotransferase (rxn14301_c), EC 2.1.4.1
   L-Arginine + Taurine ⇌ Ornithine + Taurocyamine  (cytosol)
   Genes: 81857_._4_._peg_._1772

Genes: 81857_._4_._peg_._1089, 81857_._4_._peg_._1933, 81857_._4_._peg_._2001, 81857_._4_._peg_._735, 81857_._4_._peg_._1772, 81857_._4_._peg_._1991